# Ubiquinone and other terpenoid-quinone biosynthesis - Synechocystis sp. PCC 6803 GT-S
KEGG pathway syy00130
Organism: Synechocystis sp. PCC 6803 GT-S (Prokaryotes > Bacteria > Cyanobacteriota > Synechocystis)
Projected from a reference pathway through KEGG orthologs, so not all of it need apply to this organism.
Class: Metabolism > Metabolism of cofactors and vitamins

Ubiquinone (UQ), also called coenzyme Q, and plastoquinone (PQ) are electron carriers in oxidative phosphorylation and photosynthesis, respectively. The quinoid nucleus of ubiquinone is derived from the shikimate pathway; 4-hydroxybenzoate is directly formed from chorismate in bacteria, while it can be formed from either chorismate or tyrosine in yeast. The following biosynthesis of terpenoid moiety involves reactions of prenylation, decarboxylation, and three hydroxylations alternating with three methylations. The order of these reactions are somewhat different between bacteria and yeast. Phylloquinone (vitamin K1), menaquinone (vitamin K2), and tocopherol (vitamin E) are fat-soluble vitamins. Phylloquinone is a compound present in all photosynthetic plants serving as a cofactor for photosystem I-mediated electron transport. Menaquinone is an obligatory component of the electron-transfer pathway in bacteria.

[Tocopherol/tocotorienol biosynthesis, homogentisate + phytyl/geranylgeranyl-PP => tocopherol/tocotorienol (module M00112, complete in this genome)]
1) Phytyl diphosphate + Homogentisate => 2-Methyl-6-phytylquinol. Phytyl diphosphate + Homogentisate <=> 2-Methyl-6-phytylquinol + Diphosphate + CO2 (R07500, EC 2.5.1.115). Catalysed by homogentisate phytyltransferase / homogentisate geranylgeranyltransferase: ubiA (SYNGTS_1198).
2) 2-Methyl-6-phytylquinol => 2,3-Dimethyl-5-phytylquinol. 2-Methyl-6-phytylquinol + S-Adenosyl-L-methionine <=> 2,3-Dimethyl-5-phytylquinol + S-Adenosyl-L-homocysteine (R07501, EC 2.1.1.295). Catalysed by MPBQ/MSBQ methyltransferase: sll0418 (SYNGTS_1914).
3) 2,3-Dimethyl-5-phytylquinol <=> gamma-Tocopherol (R07502, EC 5.5.1.24). Catalysed by tocopherol cyclase: slr1737 (SYNGTS_1199).
4) gamma-Tocopherol => alpha-Tocopherol. S-Adenosyl-L-methionine + gamma-Tocopherol <=> S-Adenosyl-L-homocysteine + alpha-Tocopherol (R07236, EC 2.1.1.95). Catalysed by tocopherol O-methyltransferase: slr0089 (SYNGTS_2600).
5) From the product of step 1: 2-Methyl-6-phytylquinol <=> delta-Tocopherol (R07503, EC 5.5.1.24). Catalysed by tocopherol cyclase: slr1737.
6) delta-Tocopherol => beta-Tocopherol. delta-Tocopherol + S-Adenosyl-L-methionine <=> beta-Tocopherol + S-Adenosyl-L-homocysteine (R07504, EC 2.1.1.95). Catalysed by tocopherol O-methyltransferase: slr0089.
7) From the substrate of step 1: Geranylgeranyl diphosphate + Homogentisate => 6-Geranylgeranyl-2-methylbenzene-1,4-diol. Geranylgeranyl diphosphate + Homogentisate <=> Diphosphate + 6-Geranylgeranyl-2-methylbenzene-1,4-diol + CO2 (R10708, EC 2.5.1.116). Catalysed by homogentisate phytyltransferase / homogentisate geranylgeranyltransferase: ubiA.
8) 6-Geranylgeranyl-2-methylbenzene-1,4-diol => 6-Geranylgeranyl-2,3-dimethylbenzene-1,4-diol. S-Adenosyl-L-methionine + 6-Geranylgeranyl-2-methylbenzene-1,4-diol <=> S-Adenosyl-L-homocysteine + 6-Geranylgeranyl-2,3-dimethylbenzene-1,4-diol (R10710, EC 2.1.1.295). Catalysed by MPBQ/MSBQ methyltransferase: sll0418.
9) 6-Geranylgeranyl-2,3-dimethylbenzene-1,4-diol => gamma-Tocotrienol. gamma-Tocotrienol <=> 6-Geranylgeranyl-2,3-dimethylbenzene-1,4-diol (R10624, EC 5.5.1.24). Catalysed by tocopherol cyclase: slr1737.
10) gamma-Tocotrienol => alpha-Tocotrienol. S-Adenosyl-L-methionine + gamma-Tocotrienol <=> S-Adenosyl-L-homocysteine + alpha-Tocotrienol (R10491, EC 2.1.1.95). Catalysed by tocopherol O-methyltransferase: slr0089.
11) From the product of step 7: 6-Geranylgeranyl-2-methylbenzene-1,4-diol => delta-Tocotrienol. delta-Tocotrienol <=> 6-Geranylgeranyl-2-methylbenzene-1,4-diol (R10623, EC 5.5.1.24). Catalysed by tocopherol cyclase: slr1737.
12) delta-Tocotrienol => beta-Tocotrienol. S-Adenosyl-L-methionine + delta-Tocotrienol <=> S-Adenosyl-L-homocysteine + beta-Tocotrienol (R10492, EC 2.1.1.95). Catalysed by tocopherol O-methyltransferase: slr0089.

[Phylloquinone biosynthesis, chorismate (+ phytyl-PP) => phylloquinol (module M00932, partly present)]
1) Chorismate <=> Isochorismate (R01717, EC 5.4.4.2). Catalysed by menaquinone-specific isochorismate synthase: entC (SYNGTS_1554).
2) Isochorismate => 2-Succinyl-5-enolpyruvyl-6-hydroxy-3-cyclohexene-1-carboxylate. Isochorismate + 2-Oxoglutarate <=> 2-Succinyl-5-enolpyruvyl-6-hydroxy-3-cyclohexene-1-carboxylate + CO2 (R08165, EC 2.2.1.9). Catalysed by 2-succinyl-5-enolpyruvyl-6-hydroxy-3-cyclohexene-1-carboxylate synthase: menD (SYNGTS_2403).
3) 2-Succinyl-5-enolpyruvyl-6-hydroxy-3-cyclohexene-1-carboxylate => (1R,6R)-6-Hydroxy-2-succinylcyclohexa-2,4-diene-1-carboxylate. Reaction R08166. No gene is listed for this step.
4) (1R,6R)-6-Hydroxy-2-succinylcyclohexa-2,4-diene-1-carboxylate => 2-Succinylbenzoate. 2-Succinylbenzoate + H2O <=> (1R,6R)-6-Hydroxy-2-succinylcyclohexa-2,4-diene-1-carboxylate (R04031, EC 4.2.1.113). Catalysed by o-succinylbenzoate synthase: sll0409 (SYNGTS_2285).
5) 2-Succinylbenzoate => 2-Succinylbenzoyl-CoA. ATP + 2-Succinylbenzoate + CoA <=> AMP + Diphosphate + 2-Succinylbenzoyl-CoA (R04030, EC 6.2.1.26). Catalysed by o-succinylbenzoate---CoA ligase: menE (SYNGTS_2359).
6) 2-Succinylbenzoyl-CoA <=> 1,4-Dihydroxy-2-naphthoyl-CoA. 2-Succinylbenzoyl-CoA <=> 1,4-Dihydroxy-2-naphthoyl-CoA + H2O (R07263, EC 4.1.3.36). Catalysed by naphthoate synthase: menB (SYNGTS_0961).
7) 1,4-Dihydroxy-2-naphthoyl-CoA => 1,4-Dihydroxy-2-naphthoate. 1,4-Dihydroxy-2-naphthoyl-CoA + H2O <=> 1,4-Dihydroxy-2-naphthoate + CoA (R07262, EC 3.1.2.28). Catalysed by 1,4-dihydroxy-2-naphthoyl-CoA hydrolase: slr0204 (SYNGTS_2465).
8) 1,4-Dihydroxy-2-naphthoate => 2-Carboxy-1,4-naphthoquinone. Reaction R12254. No gene is listed for this step.
9) 2-Carboxy-1,4-naphthoquinone + Phytyl diphosphate => 2-Phytyl-1,4-naphthoquinone. Phytyl diphosphate + 2-Carboxy-1,4-naphthoquinone <=> 2-Phytyl-1,4-naphthoquinone + Diphosphate + CO2 (R12255, EC 2.5.1.130). Catalysed by 2-carboxy-1,4-naphthoquinone phytyltransferase: menA (SYNGTS_1454).
10) 2-Phytyl-1,4-naphthoquinone => Demethylphylloquinol. 2-Phytyl-1,4-naphthoquinone + NADPH + H+ <=> Demethylphylloquinol + NADP+ (R11061, EC 1.6.5.12). Catalysed by demethylphylloquinone reductase: ndh (SYNGTS_1207).
11) Demethylphylloquinol => Phylloquinol. Demethylphylloquinol + S-Adenosyl-L-methionine <=> Phylloquinol + S-Adenosyl-L-homocysteine (R04994, EC 2.1.1.329). Catalysed by demethylphylloquinol methyltransferase: menG (SYNGTS_0257).

[Further reactions]
* 4-Hydroxybenzoate + all-trans-Polyprenyl diphosphate => 4-Hydroxy-3-polyprenylbenzoate. all-trans-Polyprenyl diphosphate + 4-Hydroxybenzoate <=> 4-Hydroxy-3-polyprenylbenzoate + Diphosphate (R05000, EC 2.5.1.39). Catalysed by 4-hydroxybenzoate polyprenyltransferase: ubiA (SYNGTS_2887).
* Chorismate <=> 4-Hydroxybenzoate. 4-Hydroxybenzoate + Pyruvate <=> Chorismate (R01302, EC 4.1.3.40). Catalysed by chorismate lyase: ycf21 (SYNGTS_0777).
* 4-Hydroxy-3-polyprenylbenzoate => 2-Polyprenylphenol. 2-Polyprenylphenol + CO2 <=> 4-Hydroxy-3-polyprenylbenzoate (R04985, EC 4.1.1.98). Catalysed by 4-hydroxy-3-polyprenylbenzoate decarboxylase: sll0936 (SYNGTS_0301); flavin prenyltransferase: ubiX (SYNGTS_0182).
* 2-Polyprenyl-6-methoxyphenol => 2-Methoxy-6-all-trans-polyprenyl-1,4-benzoquinol. 2-Polyprenyl-6-methoxyphenol + Oxygen <=> 2-Methoxy-6-all-trans-polyprenyl-1,4-benzoquinol + H2O (R12658, EC 1.14.13.-). Catalysed by 2-octaprenyl-6-methoxyphenol hydroxylase: ubiH (SYNGTS_0274).
* 2-Methyl-6-solanyl-1,4-benzoquinol => Plastoquinol-9. S-Adenosyl-L-methionine + 2-Methyl-6-solanyl-1,4-benzoquinol <=> S-Adenosyl-L-homocysteine + Plastoquinol-9 (R10709, EC 2.1.1.295). Catalysed by MPBQ/MSBQ methyltransferase: sll0418.
* 3-(4-Hydroxyphenyl)pyruvate => Homogentisate. 3-(4-Hydroxyphenyl)pyruvate + Oxygen <=> Homogentisate + CO2 (R02521, EC 1.13.11.27). Catalysed by 4-hydroxyphenylpyruvate dioxygenase: ppd (SYNGTS_2601).
* 2-Polyprenyl-6-methoxyphenol + Oxygen <=> 2-Polyprenyl-6-methoxy-1,4-benzoquinone + H2O (R08773, EC 1.14.13.-). Catalysed by 2-octaprenyl-6-methoxyphenol hydroxylase: ubiH.

[Compounds on the reference map, across all species]
L-Tyrosine; 4-Hydroxybenzoate; p-Coumaroyl-CoA; Chorismate; Geranyl diphosphate; Geranylgeranyl diphosphate; Ubiquinol; Ubiquinone; trans-Cinnamate; Homogentisate; 4-Coumarate; Menaquinone; Isochorismate; 3-(4-Hydroxyphenyl)pyruvate; Phylloquinone; alpha-Tocopherol; gamma-Tocopherol; 2-Succinylbenzoate; 4-Hydroxybenzoyl-CoA; 2-Succinylbenzoyl-CoA; Phylloquinol; 1,4-Dihydroxy-2-naphthoate; (R)-3-(4-Hydroxyphenyl)lactate; 4-(beta-D-Glucosyloxy)benzoate; all-trans-Nonaprenyl diphosphate; Phytyl diphosphate; 2-Polyprenylphenol; (1R,6R)-6-Hydroxy-2-succinylcyclohexa-2,4-diene-1-carboxylate; Menaquinol; all-trans-Polyprenyl diphosphate; 4-Hydroxy-3-polyprenylbenzoate; Vitamin K1 epoxide; Spirodilactone; Geranylhydroquinone; 2-Phytyl-1,4-naphthoquinone; delta-Tocopherol; beta-Tocopherol; alpha-Tocotrienol; beta-Tocotrienol; gamma-Tocotrienol; delta-Tocotrienol; 1,4-Dihydroxy-2-naphthoyl-CoA; 2-Methyl-6-phytylquinol; 2,3-Dimethyl-5-phytylquinol; 2-Succinyl-5-enolpyruvyl-6-hydroxy-3-cyclohexene-1-carboxylate; Plastoquinol-9; Futalosine; Dehypoxanthine futalosine; Cyclic dehypoxanthine futalosine; 1,4-Dihydroxy-6-naphthoate; Shikonin; 2-Polyprenyl-6-hydroxyphenol; 2-Polyprenyl-6-methoxyphenol; 3,4-Dihydroxy-5-polyprenylbenzoate; 3-Methoxy-4-hydroxy-5-polyprenylbenzoate; 2-Polyprenyl-3-methyl-6-methoxy-1,4-benzoquinone; 2-Polyprenyl-3-methyl-5-hydroxy-6-methoxy-1,4-benzoquinone; 2-Methyl-6-solanyl-1,4-benzoquinol; Geranyl-hydroxybenzoate; 3''-Hydroxy-geranylhydroquinone; Deoxyshikonin; Dihydroechinofuran; Dihydroshikonofuran; Demethylmenaquinol; 2-Methoxy-6-all-trans-polyprenyl-1,4-benzoquinol; 5-Methoxy-2-methyl-3-(all-trans-polyprenyl)benzene-1,4-diol; 2,3-Epoxymenaquinone; 6-Geranylgeranyl-2-methylbenzene-1,4-diol; 6-Geranylgeranyl-2,3-dimethylbenzene-1,4-diol; 3-[(1-Carboxyvinyl)oxy]benzoate; 6-Amino-6-deoxyfutalosine; Demethylphylloquinol; 3-Demethylubiquinol; 2-Carboxy-1,4-naphthoquinone

[Modules complete in this genome]
* Tocopherol/tocotorienol biosynthesis, homogentisate + phytyl/geranylgeranyl-PP => tocopherol/tocotorienol (M00112)

[Related pathways]
* Oxidative phosphorylation; Phenylalanine, tyrosine and tryptophan biosynthesis; Terpenoid backbone biosynthesis
